Serinicoccus-marinus (paromita98/RECONSTRUCTION-OF-GENOME-SCALE-METABOLIC-MODEL): ATP biosynthesis
Organism: Serinicoccus marinus
3 reactions and 3 genes.

- H2O + ATP -> Phosphate + H+ + ADP in the cytosol. ATP phosphohydrolase (protein-secreting) (EC 7.1.2.2, 3.6.3.14), encoded by (NZ_CP043808_1_647474_649036 and NZ_CP043808_1_650103_651554) or NZ_CP043808_1_1488991_1490535. KEGG R00086; MetaNetX MNXR96131.
- Phosphate [cytosol] + ADP [cytosol] + 4 H+ [extracellular space] -> H2O [cytosol] + 3 H+ [cytosol] + ATP [cytosol]. F(1)-ATPase (EC 7.1.2.2, 3.6.3.14), encoded by NZ_CP043808_1_647474_649036 and NZ_CP043808_1_650103_651554. MetaNetX MNXR96136.
- H2O [cytosol] + 2 H+ [cytosol] + ATP [cytosol] -> Phosphate [cytosol] + ADP [cytosol] + 3 H+ [extracellular space]. ATP synthase (three protons for one ATP) (EC 7.1.2.2, 3.6.3.14), encoded by NZ_CP043808_1_647474_649036 and NZ_CP043808_1_650103_651554.

Genes: NZ_CP043808_1_647474_649036, NZ_CP043808_1_650103_651554, NZ_CP043808_1_1488991_1490535